One subsystem of blankName (saracardoso/Metabolic_Models), a genome-scale metabolic model of Homo sapiens: 62 reactions and 22 genes.

reaction | equation | compartment | EC | gene rule | PMID
MAR00709 | H2O + palmitoyl-CoA → CoA + H+ + palmitate | peroxisome | 3.1.2.2, 3.1.2.22 | ACOT7 or ACOT2 or PPT1 or BAAT or ACOT4 or ACOT1 or ACOT6 or PPT2 or EGFL8 | 10092594, 6151837 Closed in the default model.
MAR02172 | dodecanoyl-[ACP] + H2O → [ACP] + H+ + lauric acid | cytosol | 3.1.2.14, 3.1.2.21 | OLAH or FASN | - Closed in the default model.
MAR02150 | [ACP] + acetyl-CoA → acetyl-[ACP] + CoA | cytosol | 2.3.1.85 | FASN | 11750882, 4452359, 6137188, 7567999, 7834997, 8962082
MAR02151 | [ACP] + malonyl-CoA → CoA + malonyl-[ACP] | cytosol | 2.3.1.85, 2.3.1.39 | MCAT or FASN | 11750882, 12882974, 4452359, 6137188, 7567999, 7834997, 8962082
3-Oxoacyl-Acp Synthase, Mitochondrial Polyunsaturated Fatty Acid Biosynthesis | H+ + hexadecanoyl-[ACP] + malonyl-[ACP] → [ACP] + CO2 + 3-Oxostearoyl-ACP | cytosol | 2.3.1.85 | OXSM | 11750882, 4452359, 6137188, 7567999, 7834997, 8962082
Fatty Acid Synthase Polyunsaturated Fatty Acid Biosynthesis | H+ + NADPH + 3-Oxostearoyl-ACP → NADP+ + 3-Hydroxystearoyl-ACP | cytosol | 2.3.1.85 | FASN | 11750882, 4452359, 6137188, 7567999, 7834997, 8962082
Fatty Acid Synthase Polyunsaturated Fatty Acid Biosynthesis | 3-Hydroxystearoyl-ACP → H2O + (2E)-Octadecenoyl-ACP | cytosol | 2.3.1.85 | FASN | 7567999
Fatty Acid Synthase Polyunsaturated Fatty Acid Biosynthesis | H+ + NADPH + (2E)-Octadecenoyl-ACP → NADP+ + Stearoyl-ACP | cytosol | 2.3.1.85 | FASN | 7567999
Oleoyl-Acp Hydrolase | H2O + Stearoyl-ACP → [ACP] + H+ + stearate | cytosol | 2.3.1.85 | OLAH | 7567999
MAR02177 | H2O + tetradecanoyl-[ACP] → [ACP] + H+ + myristic acid | cytosol | 3.1.2.14, 2.3.1.85 | OLAH or FASN | - Closed in the default model.
MAR02182 | H2O + hexadecanoyl-[ACP] → [ACP] + H+ + palmitate | cytosol | 3.1.2.14, 2.3.1.85 | OLAH or FASN | 7567999 Closed in the default model.
Fas180 | 3 H+ + malonyl-CoA + 2 NADPH + palmitate → CO2 + CoA + H2O + 2 NADP+ + stearate | cytosol | 2.7.1.91 | - | 22041191 Closed in the default model.
MAR02248 | H2O + tridecanoyl-[ACP] → [ACP] + H+ + tridecylic acid | cytosol | 3.1.2.14, 2.3.1.85 | OLAH or FASN | - Closed in the default model.
MAR02253 | H2O + pentadecanoyl-[ACP] → [ACP] + H+ + pentadecylic acid | cytosol | 3.1.2.14, 2.3.1.85 | OLAH or FASN | - Closed in the default model.
MAR02258 | H2O + heptadecanoyl-[ACP] → [ACP] + H+ + margaric acid | cytosol | 3.1.2.14, 2.3.1.85 | OLAH or FASN | -
Fatty Acyl Coenzyme A Desaturase (N-C18:2CoA -> N-C18:3CoA) | H+ + linolenoyl-CoA + NADH + O2 → (6Z,9Z,12Z,15Z)-octadecatetraenoyl-CoA + 2 H2O + NAD+ | cytosol | 1.14.19.1 | FADS2 | - Closed in the default model.
Fatty-Acyl Coenzyme A Elongation (N-C20:4CoA) | (6Z,9Z,12Z,15Z)-octadecatetraenoyl-CoA + 5 H+ + malonyl-CoA + 4 NADPH + O2 → (8Z,11Z,14Z,17Z)-eicosatetraenoyl-CoA + CO2 + CoA + 3 H2O + 4 NADP+ | cytosol | 2.3.1.86 | ELOVL5 or ELOVL4 or ELOVL6 or ELOVL2 | 11138005, 15189125 Closed in the default model.
Fatty Acyl Coenzyme A Desaturase (N-C20:4CoA -> N-C20:5CoA) | (8Z,11Z,14Z,17Z)-eicosatetraenoyl-CoA + H+ + NADH + O2 → (5Z,8Z,11Z,14Z,17Z)-eicosapentaenoyl-CoA + 2 H2O + NAD+ | cytosol | 1.14.19.1 | FADS1 | -
Fatty-Acyl Coenzyme A Elongation (N-C20:5CoA) | (5Z,8Z,11Z,14Z,17Z)-eicosapentaenoyl-CoA + 5 H+ + malonyl-CoA + 4 NADPH + O2 → (7Z,10Z,13Z,16Z,19Z)-docosapentaenoyl-CoA + CO2 + CoA + 3 H2O + 4 NADP+ | cytosol | 2.3.1.86 | ELOVL5 or ELOVL4 or ELOVL6 or ELOVL2 | 11138005, 15189125 Closed in the default model.
Fatty Acyl Coenzyme A Desaturase (N-C18:2CoA -> N-C18:3CoA) | H+ + linoleoyl-CoA + NADH + O2 → gamma-linolenoyl-CoA + 2 H2O + NAD+ | cytosol | 1.14.99.25 | FADS2 or FADS1 | - Closed in the default model.
Fatty-Acyl Coenzyme A Elongation (N-C18:3CoA) | gamma-linolenoyl-CoA + 5 H+ + malonyl-CoA + 4 NADPH + O2 → CO2 + CoA + dihomo-gamma-linolenoyl-CoA + 3 H2O + 4 NADP+ | cytosol | 2.3.1.86 | ELOVL5 or ELOVL4 or ELOVL6 or ELOVL2 | 11138005, 15189125 Closed in the default model.
Fatty Acyl Coenzyme A Desaturase (N-C20:3CoA -> N-C20:4CoA) | dihomo-gamma-linolenoyl-CoA + H+ + NADH + O2 → arachidonyl-CoA + 2 H2O + NAD+ | cytosol | 1.14.19.1 | FADS1 | -
Fatty-Acyl Coenzyme A Elongation (N-C20:4CoA) | arachidonyl-CoA + 5 H+ + malonyl-CoA + 4 NADPH + O2 → (7Z,10Z,13Z,16Z)-docosatetraenoyl-CoA + CO2 + CoA + 3 H2O + 4 NADP+ | cytosol | 2.3.1.86 | ELOVL5 or ELOVL4 or ELOVL6 or ELOVL2 | 11138005, 15189125 Closed in the default model.
Fatty Acyl Coenzyme A Desaturase (N-C22:4CoA -> N-C22:5CoA) | H+ + NADH + O2 + (7Z,10Z,13Z,16Z)-docosatetraenoyl-CoA → (4Z,7Z,10Z,13Z,16Z)-docosapentaenoyl-CoA + 2 H2O + NAD+ | peroxisome | 1.14.19.1 | - | -
Fatty Acyl Coenzyme A Desaturase (N-C22:5CoA -> N-C22:6CoA) | H+ + NADH + O2 + (7Z,10Z,13Z,16Z,19Z)-docosapentaenoyl-CoA → (4Z,7Z,10Z,13Z,16Z,19Z)-docosahexaenoyl-CoA + 2 H2O + NAD+ | peroxisome | 1.14.19.1 | - | -
Fatty Acyl Coenzyme A Synthase (N-C8:0CoA), Lumped Reaction | acetyl-CoA + 9 H+ + 3 malonyl-CoA + 6 NADPH → 3 CO2 + 3 CoA + 3 H2O + 6 NADP+ + octanoyl-CoA | cytosol | 2.3.1.86 | FASN | 11756679, 15507492, 2669958
Fatty Acyl Coenzyme A Synthase (N-C10:0CoA) | 3 H+ + malonyl-CoA + 2 NADPH + octanoyl-CoA → CO2 + CoA + decanoyl-CoA + H2O + 2 NADP+ | cytosol | 2.3.1.86 | - | 11756679, 15507492, 2669958 Closed in the default model.
Fatty-Acyl Coenzyme A Synthase (N-C12:0CoA) | decanoyl-CoA + 3 H+ + malonyl-CoA + 2 NADPH → CO2 + CoA + H2O + lauroyl-CoA + 2 NADP+ | cytosol | 2.3.1.86 | - | 11756679, 15507492 Closed in the default model.
Fatty-Acyl Coenzyme A Synthase (N-C14:0CoA) | 3 H+ + lauroyl-CoA + malonyl-CoA + 2 NADPH → CO2 + CoA + H2O + myristoyl-CoA + 2 NADP+ | cytosol | 2.3.1.86 | - | 11756679, 15507492, 2669958 Closed in the default model.
Fatty-Acyl Coenzyme A Synthase (N-C16:0CoA) | 3 H+ + malonyl-CoA + myristoyl-CoA + 2 NADPH → CO2 + CoA + H2O + 2 NADP+ + palmitoyl-CoA | cytosol | 2.3.1.86 | - | 11756679, 15507492, 2669958 Closed in the default model.
Palmitoyl Coenzyme A Desaturase (N-C16:0CoA -> N-C16:1CoA) | H+ + NADH + O2 + palmitoyl-CoA → 2 H2O + NAD+ + palmitoleoyl-CoA | cytosol | 1.14.19.1 | SCD | 14967823 Closed in the default model.
RE3241C | H+ + malonyl-CoA + palmitoleoyl-CoA → CO2 + CoA + 3-Oxo-Cis-9-Octadecenoyl Coenzyme A | cytosol | 2.3.1.16 | ELOVL5 or ELOVL4 or ELOVL6 or ELOVL2 | 10970790 Closed in the default model.
RE3242C | H+ + NADPH + 3-Oxo-Cis-9-Octadecenoyl Coenzyme A → NADP+ + 3(S)-Hydroxy-Cis-9-Octadecenoyl Coenzyme A | cytosol | 2.3.1.16 | - | 10970790 Closed in the default model.
RE3243C | 3(S)-Hydroxy-Cis-9-Octadecenoyl Coenzyme A → H2O + Trans,Cis-2,9-Octadecadienoyl Coenzyme A | cytosol | 4.2.1.17 | - | 10970790, 11567032, 2114179 Closed in the default model.
RE3244C | H+ + NADPH + Trans,Cis-2,9-Octadecadienoyl Coenzyme A → NADP+ + oleoyl-CoA | cytosol | 5.1.99.4 | - | 10970790 Closed in the default model.
Fatty Acyl Coenzyme A Desaturase (N-C18:1CoA -> N-C18:2CoA) | H+ + NADH + O2 + oleoyl-CoA → (6Z,9Z)-octadecadienoyl-CoA + 2 H2O + NAD+ | cytosol | 1.14.99.25 | FADS2 | - Closed in the default model.
Fatty-Acyl Coenzyme A Synthase (N-C18:0CoA) | 3 H+ + malonyl-CoA + 2 NADPH + palmitoyl-CoA → CO2 + CoA + H2O + 2 NADP+ + stearoyl-CoA | cytosol | 2.3.1.86 | - | 11756679, 15507492, 2669958 Closed in the default model.
Stearoyl Coenzyme A Desaturase (N-C18:0CoA -> N-C18:1CoA) | H+ + NADH + O2 + stearoyl-CoA → 2 H2O + NAD+ + oleoyl-CoA | cytosol | 1.14.19.1 | SCD | 14967823 Closed in the default model.
Stearoyl Coenzyme A Desaturase (N-C18:0CoA -> N-C18:1CoA) | H+ + NADH + O2 + stearoyl-CoA → 2 H2O + NAD+ + 11-Octadecenoyl Coenzyme A | cytosol | 1.14.19.1 | SCD | 14967823
Fatty Acyl Coenzyme A Desaturase (N-C18:1CoA -> N-C18:2CoA) | H+ + NADH + O2 + 11-Octadecenoyl Coenzyme A → (6Z,9Z)-octadecadienoyl-CoA + 2 H2O + NAD+ | cytosol | 1.14.19.1 | FADS2 | - Closed in the default model.
Stearoyl Coenzyme A Desaturase (N-C18:0CoA -> N-C18:1CoA) | H+ + NADH + O2 + stearoyl-CoA → (2E)-octadecenoyl-CoA + 2 H2O + NAD+ | cytosol | 1.14.19.1 | SCD | 14967823 Closed in the default model.
Fatty Acyl Coenzyme A Desaturase (N-C18:1CoA -> N-C18:2CoA) | (2E)-octadecenoyl-CoA + H+ + NADH + O2 → (6Z,9Z)-octadecadienoyl-CoA + 2 H2O + NAD+ | cytosol | 1.14.99.25 | FADS2 | - Closed in the default model.
Desaturation of Myristic Acid to 9-Tetradecenoic Acid | H+ + myristoyl-CoA + NADH + O2 → 2 H2O + NAD+ + Tetradecenoyl Coenzyme A (N-C14:1) | cytosol | 1.14.19.1 | FADS2 | - Closed in the default model.
B-Ketoacyl Synthetase (Palmitate, N-C16:0) | acetyl-CoA + 20 H+ + 7 malonyl-CoA + 14 NADPH → 7 CO2 + 8 CoA + 6 H2O + 14 NADP+ + palmitate | cytosol | 2.3.1.85 | - | 11756679, 15507492, 2669958 Closed in the default model.
(3R)-3-Hydroxytetradecanoyl-[Acyl-Carrier-Protein]:NADP+ Oxidoreductase Fatty Acid Biosynthesis | HMA + NADP+ → 3-oxotetradecanoyl-[ACP] + H+ + NADPH | cytosol | 2.3.1.85 | FASN | 11750882, 4452359, 6137188, 7567999, 7834997, 8962082
RE0569E | H+ + malonyl-CoA + eicosanoyl-CoA → CO2 + CoA + 3-oxodocosanoyl-CoA | extracellular | - | LOXL2 | 10479480
RE3241R | H+ + malonyl-CoA + palmitoleoyl-CoA → CO2 + CoA + 3-Oxo-Cis-9-Octadecenoyl Coenzyme A | endoplasmic reticulum | 2.3.1.16 | ELOVL5 or ELOVL1 or ELOVL6 or ELOVL2 | 10970790
RE3242R | H+ + NADPH + 3-Oxo-Cis-9-Octadecenoyl Coenzyme A ⇌ NADP+ + 3(S)-Hydroxy-Cis-9-Octadecenoyl Coenzyme A | endoplasmic reticulum | 4.2.1.17 | ELOVL1 | 10970790
RE3243R | 3(S)-Hydroxy-Cis-9-Octadecenoyl Coenzyme A ⇌ H2O + Trans,Cis-2,9-Octadecadienoyl Coenzyme A | endoplasmic reticulum | 4.2.1.17 | ELOVL1 | 10970790, 11567032, 2114179
RE3244R | H+ + NADPH + Trans,Cis-2,9-Octadecadienoyl Coenzyme A ⇌ NADP+ + oleoyl-CoA | endoplasmic reticulum | - | ELOVL1 | 10970790
RE3224R | H+ + malonyl-CoA + oleoyl-CoA → CO2 + CoA + 3-oxo-11-cis-eicosenoyl-CoA | endoplasmic reticulum | - | ELOVL5 or ELOVL1 or ELOVL6 or ELOVL2 | 10970790
RE3227R | H+ + NADPH + 3-oxo-11-cis-eicosenoyl-CoA ⇌ NADP+ + 3(S)-hydroxy-11-cis-eicosenoyl-CoA | endoplasmic reticulum | - | ELOVL1 | 10970790
RE3228R | 3(S)-hydroxy-11-cis-eicosenoyl-CoA ⇌ H2O + trans,cis-2,11-eicosadienoyl-CoA | endoplasmic reticulum | - | ELOVL1 | 10970790
RE3229R | H+ + NADPH + trans,cis-2,11-eicosadienoyl-CoA ⇌ (11Z)-eicosenoyl-CoA + NADP+ | endoplasmic reticulum | - | ELOVL1 | 10970790
RE3225R | (11Z)-eicosenoyl-CoA + H+ + malonyl-CoA → CO2 + CoA + 3-oxo-13cis-docosenoyl-CoA | endoplasmic reticulum | - | ELOVL5 or ELOVL1 or ELOVL6 or ELOVL2 | 10970790
RE3230R | H+ + NADPH + 3-oxo-13cis-docosenoyl-CoA ⇌ NADP+ + 3(S)-hydroxy-13-cis-docosenoyl-CoA | endoplasmic reticulum | - | ELOVL1 | 10970790
RE3231R | 3(S)-hydroxy-13-cis-docosenoyl-CoA ⇌ H2O + trans,cis-2,13-docosadienoyl-CoA | endoplasmic reticulum | - | ELOVL1 | 10970790
RE3232R | H+ + NADPH + trans,cis-2,13-docosadienoyl-CoA ⇌ (13Z)-docosenoyl-CoA + NADP+ | endoplasmic reticulum | - | ELOVL1 | 10970790
RE3226R | (13Z)-docosenoyl-CoA + H+ + malonyl-CoA → CO2 + CoA + 3-oxo-cis-15-tetracosaenoyl-CoA | endoplasmic reticulum | - | ELOVL5 or ELOVL1 or ELOVL6 or ELOVL2 | 10970790
RE3234R | H+ + NADPH + 3-oxo-cis-15-tetracosaenoyl-CoA ⇌ NADP+ + 3(S)-hydroxy-cis-15-tetracosaenoyl-CoA | endoplasmic reticulum | 1.1.1.35 | ELOVL1 | 10970790
RE3235R | 3(S)-hydroxy-cis-15-tetracosaenoyl-CoA ⇌ H2O + trans,cis-2,15-tetracosadienoyl-CoA | endoplasmic reticulum | 1.1.1.35 | ELOVL1 | 10970790
RE3236R | H+ + NADPH + trans,cis-2,15-tetracosadienoyl-CoA ⇌ (15Z)-tetracosenoyl-CoA + NADP+ | endoplasmic reticulum | - | ELOVL1 | 10970790

Genes: ACOT7, ACOT2, PPT1, BAAT, ACOT4, ACOT1, ACOT6, PPT2, EGFL8, FASN, MCAT, OLAH, SCD, FADS2, FADS1, ELOVL5, ELOVL4, ELOVL6, ELOVL2, OXSM, LOXL2, ELOVL1

Subsystem: Fatty acid biosynthesis